output_orthofinder_from_UTI89 (PaulineGHG/aucomana), a genome-scale metabolic model of an organism or community that the file does not name: subsystems with one or two reactions (part 3 of 6)

- L-serine + ATP + H+ → (L-seryl)adenylate + diphosphate in the cytosol. enterobactin synthetase component F, encoded by (ECIAI1_0579) or (ECIAI1_0578) or (ECIAI1_0570).
Subsystem: shinorine biosynthesis

- long chain polyphosphate + H2O → phosphate + long chain polyphosphate in the cytosol. exopolyphosphatase, encoded by ECIAI1_2554.
- ATP + long chain polyphosphate ⇌ ADP + long chain polyphosphate in the cytosol. polyphosphate kinase, encoded by (ECIAI1_2553) or (ECIAI1_2736).
Subsystem: polyphosphate metabolism

- riboflavin + ATP → FMN + ADP + H+ in the cytosol. riboflavin biosynthesis protein RibF; riboflavin kinase (flavokinase), encoded by ECIAI1_0026.
- FMN + NAD(P)H + 2 H+ → FMNH2 + NAD(P)+ in the cytosol. FMN reductase, encoded by (ECIAI1_0978) or (ECIAI1_4037).
Subsystem: 5,6-dimethylbenzimidazole biosynthesis I (aerobic)

- a menaquinone [cytosol] + 2 H+ [cytosol] + formate [extracellular] → a menaquinol [cytosol] + CO2 [extracellular] + H+ [extracellular]. formate dehydrogenase (menaquinone), encoded by (ECIAI1_1477) or (ECIAI1_1480) or (ECIAI1_4096) or (ECIAI1_1479) or (ECIAI1_4097).
Subsystem: formate to trimethylamine N-oxide electron transfer

- a menaquinone [cytosol] + 2 H+ [cytosol] + formate [extracellular] → a menaquinol [cytosol] + CO2 [extracellular] + H+ [extracellular]. formate dehydrogenase (menaquinone), encoded by (ECIAI1_1477) or (ECIAI1_1480) or (ECIAI1_4096) or (ECIAI1_1479) or (ECIAI1_4097).
- nitrate [cytosol] + 2 H+ [cytosol] + a menaquinol [cytosol] → nitrite [cytosol] + H2O [cytosol] + a menaquinone [cytosol] + 2 H+ [extracellular]. cytochrome c protein, subunit of nitrate reductase, periplasmic, encoded by (ECIAI1_2284) or (ECIAI1_2289) or (ECIAI1_2286) or (ECIAI1_2285) or (ECIAI1_2288) or (ECIAI1_2290) or (ECIAI1_1247) or (ECIAI1_1250) or (ECIAI1_1249) or (ECIAI1_1469) or (ECIAI1_1248) or (ECIAI1_1468) or (ECIAI1_1471) or (ECIAI1_1470).
Subsystem: nitrate reduction III (dissimilatory)

- a menaquinone [cytosol] + 2 H+ [cytosol] + formate [extracellular] → a menaquinol [cytosol] + CO2 [extracellular] + H+ [extracellular]. formate dehydrogenase (menaquinone), encoded by (ECIAI1_1477) or (ECIAI1_1480) or (ECIAI1_4096) or (ECIAI1_1479) or (ECIAI1_4097).
- nitrite + 6 a reduced [NrfB protein] + 8 H+ → 2 H2O + 6 an oxidized [NrfB protein] + ammonium in the extracellular. NrfA, cytochrome C552, subunit of nitrite reductase complex, encoded by ECIAI1_4304.
Subsystem: formate to nitrite electron transfer

- H2O + 2 an oxidized ferredoxin [iron-sulfur] cluster + a formylmethanofuran ⇌ 2 a reduced ferredoxin [iron-sulfur] cluster + a methanofuran + CO2 + H+ in the cytosol. putative ferredoxin-like protein YdhY, encoded by ECIAI1_1725.
Subsystem: methyl-coenzyme M oxidation to CO2

- H2O + 2 an oxidized ferredoxin [iron-sulfur] cluster + a formylmethanofuran ⇌ 2 a reduced ferredoxin [iron-sulfur] cluster + a methanofuran + CO2 + H+ in the cytosol. putative ferredoxin-like protein YdhY, encoded by ECIAI1_1725.
Subsystem: methanogenesis from H2 and CO2

- geranyl diphosphate + isopentenyl diphosphate → (2E,6E)-farnesyl diphosphate + diphosphate in the cytosol. geranyltranstransferase, encoded by ECIAI1_0421.
- isopentenyl diphosphate ⇌ prenyl diphosphate in the cytosol. isopentenyl-diphosphate delta-isomerase, encoded by ECIAI1_3008.
Subsystem: all-trans-farnesol biosynthesis

- geranyl diphosphate + isopentenyl diphosphate → (2E,6E)-farnesyl diphosphate + diphosphate in the cytosol. geranyltranstransferase, encoded by ECIAI1_0421.
- isopentenyl diphosphate ⇌ prenyl diphosphate in the cytosol. isopentenyl-diphosphate delta-isomerase, encoded by ECIAI1_3008.
Subsystem: bisabolene biosynthesis (engineered)

- geranyl diphosphate + isopentenyl diphosphate → (2E,6E)-farnesyl diphosphate + diphosphate in the cytosol. geranyltranstransferase, encoded by ECIAI1_0421.
Subsystem: methyl phomopsenoate biosynthesis

- geranyl diphosphate + isopentenyl diphosphate → (2E,6E)-farnesyl diphosphate + diphosphate in the cytosol. geranyltranstransferase, encoded by ECIAI1_0421.
- isopentenyl diphosphate ⇌ prenyl diphosphate in the cytosol. isopentenyl-diphosphate delta-isomerase, encoded by ECIAI1_3008.
Subsystem: trans, trans-farnesyl diphosphate biosynthesis

- geranyl diphosphate + isopentenyl diphosphate → (2E,6E)-farnesyl diphosphate + diphosphate in the cytosol. geranyltranstransferase, encoded by ECIAI1_0421.
Subsystem: stellatic acid biosynthesis

- β-D-fructofuranose + ATP → H+ + β-D-fructofuranose 6-phosphate + ADP in the cytosol. hypothetical protein, encoded by (ECIAI1_2427) or (ECIAI1_2427).
Subsystem: sucrose degradation VII (sucrose 3-dehydrogenase)

- β-D-fructofuranose + ATP → H+ + β-D-fructofuranose 6-phosphate + ADP in the cytosol. hypothetical protein, encoded by (ECIAI1_2427) or (ECIAI1_2427).
- D-sorbitol + NAD+ ⇌ keto-D-fructose + NADH + H+ in the cytosol. D-sorbitol 2-dehydrogenase, encoded by (ECIAI1_2598) or (ECIAI1_1837) or (ECIAI1_1839).
Subsystem: D-sorbitol degradation I

- β-D-fructofuranose + ATP → H+ + β-D-fructofuranose 6-phosphate + ADP in the cytosol. hypothetical protein, encoded by (ECIAI1_2427) or (ECIAI1_2427).
Subsystem: sucrose degradation I (sucrose phosphotransferase)

- β-D-fructofuranose + ATP → H+ + β-D-fructofuranose 6-phosphate + ADP in the cytosol. hypothetical protein, encoded by (ECIAI1_2427) or (ECIAI1_2427).
- D-mannitol 1-phosphate + NAD+ ⇌ H+ + β-D-fructofuranose 6-phosphate + NADH in the cytosol. mannitol-1-phosphate 5-dehydrogenase, encoded by ECIAI1_3770.
Subsystem: mannitol cycle

- L-fuculose 1-phosphate → glycerone phosphate + (S)-lactaldehyde in the cytosol. hypothetical aldolase class II protein YgbL, encoded by (ECIAI1_2910) or (ECIAI1_2833).
- (S)-lactaldehyde + H2O + NAD+ → (S)-lactate + NADH + 2 H+ in the cytosol. aldehyde dehydrogenase A, encoded by ECIAI1_1410.
Subsystem: lactate biosynthesis (archaea)

- 4-aminobutanoate + 2-oxoglutarate ⇌ succinate semialdehyde + L-glutamate in the cytosol. 4-aminobutyrate aminotransferase, encoded by ECIAI1_2758.
Subsystem: nicotine degradation I (pyridine pathway)

- 4-aminobutanoate + 2-oxoglutarate ⇌ succinate semialdehyde + L-glutamate in the cytosol. 4-aminobutyrate aminotransferase, encoded by ECIAI1_2758.
Subsystem: 4-aminobutanoate degradation II

- 4-aminobutanoate + 2-oxoglutarate ⇌ succinate semialdehyde + L-glutamate in the cytosol. 4-aminobutyrate aminotransferase, encoded by ECIAI1_2758.
- butanoyl-CoA + acetate ⇌ butanoate + acetyl-CoA in the cytosol. acetate CoA-transferase, encoded by (ECIAI1_1747) or (ECIAI1_1490) or (ECIAI1_1747) or (ECIAI1_1491).
Subsystem: 4-aminobutanoate degradation V

- 4-aminobutanoate + 2-oxoglutarate ⇌ succinate semialdehyde + L-glutamate in the cytosol. 4-aminobutyrate aminotransferase, encoded by ECIAI1_2758.
- succinate semialdehyde + NAD(P)+ + H2O → NAD(P)H + succinate + 2 H+ in the cytosol. [NADP+] succinate-semialdehyde dehydrogenase, encoded by ECIAI1_2757.
Subsystem: 4-aminobutanoate degradation III

- 4-aminobutanoate + 2-oxoglutarate ⇌ succinate semialdehyde + L-glutamate in the cytosol. 4-aminobutyrate aminotransferase, encoded by ECIAI1_2758.
Subsystem: 4-aminobutanoate degradation I

- galactarate → 5-dehydro-4-deoxy-D-glucarate + H2O in the cytosol. putative D-galactarate dehydratase, encoded by ECIAI1_3276.
Subsystem: D-galactarate degradation II

- α-D-galactopyranose + ATP ⇌ H+ + α-D-galactose 1-phosphate + ADP in the cytosol. galactokinase, encoded by (ECIAI1_2120) or (ECIAI1_0725).
- UDP-α-D-glucose ⇌ UDP-α-D-galactose in the cytosol. UDP-galactose-4-epimerase, encoded by ECIAI1_2111 and ECIAI1_2117 and ECIAI1_0727.
Subsystem: D-galactose detoxification

- aldehydo-D-galacturonate ⇌ D-tagaturonate in the cytosol. uronate isomerase, encoded by ECIAI1_3238.
- a methyl-esterified homogalacturonan + H2O → a homogalacturonan + methanol + H+ in the cytosol. putative lipoprotein YbhC precursor, encoded by ECIAI1_0742.
Subsystem: pectin degradation II

- a 5,10-methenyltetrahydrofolate + H2O ⇌ an N10-formyltetrahydrofolate + H+ in the cytosol. 5,10-methylene-tetrahydrofolate dehydrogenase; 5,10-methylene-tetrahydrofolate cyclohydrolase, encoded by ECIAI1_0531.
- N1-(5-phospho-β-D-ribosyl)glycinamide + an N10-formyltetrahydrofolate ⇌ a tetrahydrofolate + N2-formyl-N1-(5-phospho-β-D-ribosyl)glycinamide + H+ in the cytosol. phosphoribosylglycinamide formyltransferase, encoded by (ECIAI1_2552) or (ECIAI1_4220).
Subsystem: tetrahydrofolate salvage from 5,10-methenyltetrahydrofolate

- GDP-α-D-mannose → GDP-4-dehydro-α-D-rhamnose + H2O in the cytosol. subunit of GDP-mannose 4,6-dehydratase, encoded by ECIAI1_2128.
Subsystem: GDP-D-rhamnose biosynthesis

- GDP-α-D-mannose → GDP-4-dehydro-α-D-rhamnose + H2O in the cytosol. subunit of GDP-mannose 4,6-dehydratase, encoded by ECIAI1_2128.
Subsystem: GDP-L-colitose biosynthesis

- GDP-α-D-mannose → GDP-4-dehydro-α-D-rhamnose + H2O in the cytosol. subunit of GDP-mannose 4,6-dehydratase, encoded by ECIAI1_2128.
Subsystem: GDP-6-deoxy-D-talose biosynthesis

- GDP-α-D-mannose → GDP-4-dehydro-α-D-rhamnose + H2O in the cytosol. subunit of GDP-mannose 4,6-dehydratase, encoded by ECIAI1_2128.
Subsystem: GDP-D-perosamine biosynthesis

- GDP-α-D-mannose → GDP-4-dehydro-α-D-rhamnose + H2O in the cytosol. subunit of GDP-mannose 4,6-dehydratase, encoded by ECIAI1_2128.
Subsystem: GDP-N-formyl-alpha-D-perosamine biosynthesis

- GDP-α-D-mannose → GDP-4-dehydro-α-D-rhamnose + H2O in the cytosol. subunit of GDP-mannose 4,6-dehydratase, encoded by ECIAI1_2128.
Subsystem: GDP-mycosamine biosynthesis

- GDP-α-D-mannose → GDP-4-dehydro-α-D-rhamnose + H2O in the cytosol. subunit of GDP-mannose 4,6-dehydratase, encoded by ECIAI1_2128.
Subsystem: PWY-8225

- D-glycerate + ATP → H+ + 2-phospho-D-glycerate + ADP in the cytosol. glycerate kinase 1, encoded by (ECIAI1_0516) or (ECIAI1_3272) or (ECIAI1_0516).
Subsystem: 2-O-alpha-mannosyl-D-glycerate degradation

- UDP-N-acetyl-α-D-glucosamine + di-trans,octa-cis-undecaprenyl phosphate → α-D-GlcNAc-PP-Und + UMP in the cytosol. undecaprenyl-phosphate alpha-N-acetylglucosaminyl transferase, encoded by ECIAI1_3971.
Subsystem: Escherichia coli serotype O:127 O antigen biosynthesis

- UDP-N-acetyl-α-D-glucosamine + di-trans,octa-cis-undecaprenyl phosphate → α-D-GlcNAc-PP-Und + UMP in the cytosol. undecaprenyl-phosphate alpha-N-acetylglucosaminyl transferase, encoded by ECIAI1_3971.
Subsystem: Escherichia coli serotype O:128 O antigen biosynthesis

- UDP-N-acetyl-α-D-glucosamine + di-trans,octa-cis-undecaprenyl phosphate → α-D-GlcNAc-PP-Und + UMP in the cytosol. undecaprenyl-phosphate alpha-N-acetylglucosaminyl transferase, encoded by ECIAI1_3971.
Subsystem: Escherichia coli serotype O:149/Shigella boydii serotype O1 O antigen biosynthesis

- UDP-N-acetyl-α-D-glucosamine + di-trans,octa-cis-undecaprenyl phosphate → α-D-GlcNAc-PP-Und + UMP in the cytosol. undecaprenyl-phosphate alpha-N-acetylglucosaminyl transferase, encoded by ECIAI1_3971.
Subsystem: Escherichia coli serotype O:152 O antigen biosynthesis

- UDP-N-acetyl-α-D-glucosamine + di-trans,octa-cis-undecaprenyl phosphate → α-D-GlcNAc-PP-Und + UMP in the cytosol. undecaprenyl-phosphate alpha-N-acetylglucosaminyl transferase, encoded by ECIAI1_3971.
- UDP-N-acetyl-α-D-glucosamine ⇌ UDP-N-acetyl-α-D-mannosamine in the cytosol. UDP-N-acetylglucosamine 2-epimerase, encoded by ECIAI1_3973.
Subsystem: Escherichia coli serotype O:1B/Salmonella enterica serotype O:42 O antigen biosynthesis

- UDP-N-acetyl-α-D-glucosamine + di-trans,octa-cis-undecaprenyl phosphate → α-D-GlcNAc-PP-Und + UMP in the cytosol. undecaprenyl-phosphate alpha-N-acetylglucosaminyl transferase, encoded by ECIAI1_3971.
Subsystem: Escherichia coli serotype O:77/Salmonella enterica serotype O:6,14 O antigen biosynthesis

- UDP-N-acetyl-α-D-glucosamine + di-trans,octa-cis-undecaprenyl phosphate → α-D-GlcNAc-PP-Und + UMP in the cytosol. undecaprenyl-phosphate alpha-N-acetylglucosaminyl transferase, encoded by ECIAI1_3971.
Subsystem: Escherichia coli serotype O:86 O antigen biosynthesis

- UDP-N-acetyl-α-D-glucosamine + di-trans,octa-cis-undecaprenyl phosphate → α-D-GlcNAc-PP-Und + UMP in the cytosol. undecaprenyl-phosphate alpha-N-acetylglucosaminyl transferase, encoded by ECIAI1_3971.
Subsystem: Escherichia coli serotype O:71/Salmonella enterica serotype O:28ac O antigen biosynthesis

- UDP-N-acetyl-α-D-glucosamine + di-trans,octa-cis-undecaprenyl phosphate → α-D-GlcNAc-PP-Und + UMP in the cytosol. undecaprenyl-phosphate alpha-N-acetylglucosaminyl transferase, encoded by ECIAI1_3971.
Subsystem: Escherichia coli serotype O:55/Salmonella enterica serotype O:50 O antigen biosynthesis

- UDP-N-acetyl-α-D-glucosamine + di-trans,octa-cis-undecaprenyl phosphate → α-D-GlcNAc-PP-Und + UMP in the cytosol. undecaprenyl-phosphate alpha-N-acetylglucosaminyl transferase, encoded by ECIAI1_3971.
Subsystem: Salmonella enterica serotype O:6,7 O antigen biosynthesis

- UDP-N-acetyl-α-D-glucosamine + di-trans,octa-cis-undecaprenyl phosphate → α-D-GlcNAc-PP-Und + UMP in the cytosol. undecaprenyl-phosphate alpha-N-acetylglucosaminyl transferase, encoded by ECIAI1_3971.
Subsystem: Salmonella enterica serotype O:13 O antigen biosynthesis

- UDP-N-acetyl-α-D-glucosamine + di-trans,octa-cis-undecaprenyl phosphate → α-D-GlcNAc-PP-Und + UMP in the cytosol. undecaprenyl-phosphate alpha-N-acetylglucosaminyl transferase, encoded by ECIAI1_3971.
Subsystem: Escherichia coli serotype O:50 O antigen biosynthesis

- UDP-N-acetyl-α-D-glucosamine + di-trans,octa-cis-undecaprenyl phosphate → α-D-GlcNAc-PP-Und + UMP in the cytosol. undecaprenyl-phosphate alpha-N-acetylglucosaminyl transferase, encoded by ECIAI1_3971.
- UDP-N-acetyl-α-D-glucosamine ⇌ UDP-N-acetyl-α-D-mannosamine in the cytosol. UDP-N-acetylglucosamine 2-epimerase, encoded by ECIAI1_3973.
Subsystem: poly(ribitol phosphate) wall teichoic acid biosynthesis I (B. subtilis)

- UDP-N-acetyl-α-D-glucosamine + di-trans,octa-cis-undecaprenyl phosphate → α-D-GlcNAc-PP-Und + UMP in the cytosol. undecaprenyl-phosphate alpha-N-acetylglucosaminyl transferase, encoded by ECIAI1_3971.
Subsystem: Escherichia coli serotype O:183/Shigella boydii serotype O:10 O antigen biosynthesis

- UDP-N-acetyl-α-D-glucosamine + di-trans,octa-cis-undecaprenyl phosphate → α-D-GlcNAc-PP-Und + UMP in the cytosol. undecaprenyl-phosphate alpha-N-acetylglucosaminyl transferase, encoded by ECIAI1_3971.
Subsystem: Escherichia coli serotype O:2 O antigen biosynthesis

- UDP-N-acetyl-α-D-glucosamine + di-trans,octa-cis-undecaprenyl phosphate → α-D-GlcNAc-PP-Und + UMP in the cytosol. undecaprenyl-phosphate alpha-N-acetylglucosaminyl transferase, encoded by ECIAI1_3971.
Subsystem: Escherichia coli serotype O:21/Salmonella enterica serotype O:38 O antigen biosynthesis

- UDP-N-acetyl-α-D-glucosamine + di-trans,octa-cis-undecaprenyl phosphate → α-D-GlcNAc-PP-Und + UMP in the cytosol. undecaprenyl-phosphate alpha-N-acetylglucosaminyl transferase, encoded by ECIAI1_3971.
- UDP-N-acetyl-α-D-glucosamine ⇌ UDP-N-acetyl-α-D-mannosamine in the cytosol. UDP-N-acetylglucosamine 2-epimerase, encoded by ECIAI1_3973.
Subsystem: poly(3-O-beta-D-glucopyranosyl-N-acetylgalactosamine 1-phosphate) wall teichoic acid biosynthesis

- UDP-N-acetyl-α-D-glucosamine + di-trans,octa-cis-undecaprenyl phosphate → α-D-GlcNAc-PP-Und + UMP in the cytosol. undecaprenyl-phosphate alpha-N-acetylglucosaminyl transferase, encoded by ECIAI1_3971.
Subsystem: Shigella boydii serotype 6 O antigen biosynthesis

- UDP-N-acetyl-α-D-glucosamine + di-trans,octa-cis-undecaprenyl phosphate → α-D-GlcNAc-PP-Und + UMP in the cytosol. undecaprenyl-phosphate alpha-N-acetylglucosaminyl transferase, encoded by ECIAI1_3971.
Subsystem: Escherichia coli serotype O:9a O antigen biosynthesis

- UDP-N-acetyl-α-D-glucosamine + di-trans,octa-cis-undecaprenyl phosphate → α-D-GlcNAc-PP-Und + UMP in the cytosol. undecaprenyl-phosphate alpha-N-acetylglucosaminyl transferase, encoded by ECIAI1_3971.
Subsystem: Escherichia coli serotype O:157/Salmonella enterica serotype O:30 O antigen biosynthesis

- UDP-N-acetyl-α-D-glucosamine + di-trans,octa-cis-undecaprenyl phosphate → α-D-GlcNAc-PP-Und + UMP in the cytosol. undecaprenyl-phosphate alpha-N-acetylglucosaminyl transferase, encoded by ECIAI1_3971.
Subsystem: Salmonella enterica serotype O:18 O antigen biosynthesis

- UDP-N-acetyl-α-D-glucosamine + di-trans,octa-cis-undecaprenyl phosphate → α-D-GlcNAc-PP-Und + UMP in the cytosol. undecaprenyl-phosphate alpha-N-acetylglucosaminyl transferase, encoded by ECIAI1_3971.
Subsystem: Escherichia coli serotype O:111/Salmonella enterica serotype O:35 O antigen biosynthesis

- UDP-N-acetyl-α-D-glucosamine + di-trans,octa-cis-undecaprenyl phosphate → α-D-GlcNAc-PP-Und + UMP in the cytosol. undecaprenyl-phosphate alpha-N-acetylglucosaminyl transferase, encoded by ECIAI1_3971.
- UDP-N-acetyl-α-D-glucosamine ⇌ UDP-N-acetyl-α-D-mannosamine in the cytosol. UDP-N-acetylglucosamine 2-epimerase, encoded by ECIAI1_3973.
Subsystem: Escherichia coli serotype O:85/Salmonella enterica serotype O:17 O antigen biosynthesis

- UDP-N-acetyl-α-D-glucosamine + di-trans,octa-cis-undecaprenyl phosphate → α-D-GlcNAc-PP-Und + UMP in the cytosol. undecaprenyl-phosphate alpha-N-acetylglucosaminyl transferase, encoded by ECIAI1_3971.
Subsystem: Salmonella enterica serotype O:39 O antigen biosynthesis

- UDP-N-acetyl-α-D-glucosamine + di-trans,octa-cis-undecaprenyl phosphate → α-D-GlcNAc-PP-Und + UMP in the cytosol. undecaprenyl-phosphate alpha-N-acetylglucosaminyl transferase, encoded by ECIAI1_3971.
Subsystem: Escherichia coli serotype O:15 O antigen biosynthesis

- UDP-N-acetyl-α-D-glucosamine + di-trans,octa-cis-undecaprenyl phosphate → α-D-GlcNAc-PP-Und + UMP in the cytosol. undecaprenyl-phosphate alpha-N-acetylglucosaminyl transferase, encoded by ECIAI1_3971.
Subsystem: Escherichia coli serotype O:107 O antigen biosynthesis

- UDP-N-acetyl-α-D-glucosamine + di-trans,octa-cis-undecaprenyl phosphate → α-D-GlcNAc-PP-Und + UMP in the cytosol. undecaprenyl-phosphate alpha-N-acetylglucosaminyl transferase, encoded by ECIAI1_3971.
Subsystem: Escherichia coli serotype O:56 O antigen biosynthesis

- UDP-N-acetyl-α-D-glucosamine + di-trans,octa-cis-undecaprenyl phosphate → α-D-GlcNAc-PP-Und + UMP in the cytosol. undecaprenyl-phosphate alpha-N-acetylglucosaminyl transferase, encoded by ECIAI1_3971.
Subsystem: Escherichia coli serotype O:8 O antigen biosynthesis

- UDP-N-acetyl-α-D-glucosamine + di-trans,octa-cis-undecaprenyl phosphate → α-D-GlcNAc-PP-Und + UMP in the cytosol. undecaprenyl-phosphate alpha-N-acetylglucosaminyl transferase, encoded by ECIAI1_3971.
Subsystem: Escherichia coli serotype O:117 O antigen biosynthesis

- UDP-N-acetyl-α-D-glucosamine + di-trans,octa-cis-undecaprenyl phosphate → α-D-GlcNAc-PP-Und + UMP in the cytosol. undecaprenyl-phosphate alpha-N-acetylglucosaminyl transferase, encoded by ECIAI1_3971.
Subsystem: Escherichia coli serotype O:169 O antigen biosynthesis

- UDP-N-acetyl-α-D-glucosamine + di-trans,octa-cis-undecaprenyl phosphate → α-D-GlcNAc-PP-Und + UMP in the cytosol. undecaprenyl-phosphate alpha-N-acetylglucosaminyl transferase, encoded by ECIAI1_3971.
Subsystem: Escherichia coli serotype O:49 O antigen biosynthesis

- UDP-N-acetyl-α-D-glucosamine + di-trans,octa-cis-undecaprenyl phosphate → α-D-GlcNAc-PP-Und + UMP in the cytosol. undecaprenyl-phosphate alpha-N-acetylglucosaminyl transferase, encoded by ECIAI1_3971.
Subsystem: Escherichia coli serotype O:9 O antigen biosynthesis

- UDP-N-acetyl-α-D-glucosamine + di-trans,octa-cis-undecaprenyl phosphate → α-D-GlcNAc-PP-Und + UMP in the cytosol. undecaprenyl-phosphate alpha-N-acetylglucosaminyl transferase, encoded by ECIAI1_3971.
Subsystem: Escherichia coli serotype O:7 O antigen biosynthesis

- UDP-N-acetyl-α-D-glucosamine + di-trans,octa-cis-undecaprenyl phosphate → α-D-GlcNAc-PP-Und + UMP in the cytosol. undecaprenyl-phosphate alpha-N-acetylglucosaminyl transferase, encoded by ECIAI1_3971.
Subsystem: Escherichia coli serotype O:104 O antigen biosynthesis

- UDP-N-acetyl-α-D-glucosamine + di-trans,octa-cis-undecaprenyl phosphate → α-D-GlcNAc-PP-Und + UMP in the cytosol. undecaprenyl-phosphate alpha-N-acetylglucosaminyl transferase, encoded by ECIAI1_3971.
Subsystem: Escherichia coli serotype O:177 O antigen biosynthesis

- UDP-N-acetyl-α-D-glucosamine + di-trans,octa-cis-undecaprenyl phosphate → α-D-GlcNAc-PP-Und + UMP in the cytosol. undecaprenyl-phosphate alpha-N-acetylglucosaminyl transferase, encoded by ECIAI1_3971.
Subsystem: Escherichia coli serotype O:52 O antigen biosynthesis

- UDP-N-acetyl-α-D-glucosamine + di-trans,octa-cis-undecaprenyl phosphate → α-D-GlcNAc-PP-Und + UMP in the cytosol. undecaprenyl-phosphate alpha-N-acetylglucosaminyl transferase, encoded by ECIAI1_3971.
Subsystem: Escherichia coli serotype O:51/Salmonella enterica serotype O:57 O antigen biosynthesis

- UDP-N-acetyl-α-D-glucosamine + di-trans,octa-cis-undecaprenyl phosphate → α-D-GlcNAc-PP-Und + UMP in the cytosol. undecaprenyl-phosphate alpha-N-acetylglucosaminyl transferase, encoded by ECIAI1_3971.
- UDP-N-acetyl-α-D-glucosamine ⇌ UDP-N-acetyl-α-D-mannosamine in the cytosol. UDP-N-acetylglucosamine 2-epimerase, encoded by ECIAI1_3973.
Subsystem: Salmonella enterica serotype O:54 O antigen biosynthesis

- UDP-N-acetyl-α-D-glucosamine + di-trans,octa-cis-undecaprenyl phosphate → α-D-GlcNAc-PP-Und + UMP in the cytosol. undecaprenyl-phosphate alpha-N-acetylglucosaminyl transferase, encoded by ECIAI1_3971.
- UDP-N-acetyl-α-D-glucosamine ⇌ UDP-N-acetyl-α-D-mannosamine in the cytosol. UDP-N-acetylglucosamine 2-epimerase, encoded by ECIAI1_3973.
Subsystem: poly(glycerol phosphate) wall teichoic acid biosynthesis

- UDP-N-acetyl-α-D-glucosamine + di-trans,octa-cis-undecaprenyl phosphate → α-D-GlcNAc-PP-Und + UMP in the cytosol. undecaprenyl-phosphate alpha-N-acetylglucosaminyl transferase, encoded by ECIAI1_3971.
- UDP-N-acetyl-α-D-glucosamine ⇌ UDP-N-acetyl-α-D-mannosamine in the cytosol. UDP-N-acetylglucosamine 2-epimerase, encoded by ECIAI1_3973.
Subsystem: poly(ribitol phosphate) wall teichoic acid biosynthesis II (S. aureus)

- D-glucopyranose 6-phosphate + NADP+ → 6-phospho D-glucono-1,5-lactone + NADPH + H+ in the cytosol. glucose-6-phosphate dehydrogenase, encoded by ECIAI1_1925.
- D-gluconate 6-phosphate + NADP+ → D-ribulose 5-phosphate + CO2 + NADPH in the cytosol. 6-phosphogluconate dehydrogenase, decarboxylating, encoded by ECIAI1_2109.
Subsystem: pentose phosphate pathway (oxidative branch) I

- D-glucopyranose 6-phosphate + NADP+ → 6-phospho D-glucono-1,5-lactone + NADPH + H+ in the cytosol. glucose-6-phosphate dehydrogenase, encoded by ECIAI1_1925.
Subsystem: superpathway of glycolysis and the Entner-Doudoroff pathway

- α-D-glucopyranose 1-phosphate + H+ + UTP ⇌ UDP-α-D-glucose + diphosphate in the cytosol. putative UTP--glucose-1-phosphate uridylyltransferase, encoded by (ECIAI1_1256) or (ECIAI1_2116).
- α-D-glucopyranose 1-phosphate ⇌ D-glucopyranose 6-phosphate in the cytosol. phosphoglucomutase, encoded by ECIAI1_0667.
Subsystem: UDP-alpha-D-glucose biosynthesis I

- D-glucarate → H2O + 5-dehydro-4-deoxy-D-glucarate in the cytosol. glucarate dehydratase, encoded by (ECIAI1_2895) or (ECIAI1_2896).
Subsystem: D-glucarate degradation II

- α,α-trehalose 6-phosphate + H2O → D-glucopyranose 6-phosphate + D-glucopyranose in the cytosol. trehalose-6-phosphate hydrolase, encoded by ECIAI1_4471.
- D-glucopyranose + ATP → D-glucopyranose 6-phosphate + ADP + H+ in the cytosol. glucokinase, encoded by (ECIAI1_1156) or (ECIAI1_3364) or (ECIAI1_1219) or (ECIAI1_1644) or (ECIAI1_2454) or (ECIAI1_1218) or (ECIAI1_0653).
Subsystem: trehalose degradation I (low osmolarity)

- D-glucopyranose + ATP → D-glucopyranose 6-phosphate + ADP + H+ in the cytosol. glucokinase, encoded by (ECIAI1_1156) or (ECIAI1_3364) or (ECIAI1_1219) or (ECIAI1_1644) or (ECIAI1_2454) or (ECIAI1_1218) or (ECIAI1_0653).
- α-D-glucopyranose 1-phosphate ⇌ D-glucopyranose 6-phosphate in the cytosol. phosphoglucomutase, encoded by ECIAI1_0667.
Subsystem: trehalose degradation V

- D-glucopyranose + ATP → D-glucopyranose 6-phosphate + ADP + H+ in the cytosol. glucokinase, encoded by (ECIAI1_1156) or (ECIAI1_3364) or (ECIAI1_1219) or (ECIAI1_1644) or (ECIAI1_2454) or (ECIAI1_1218) or (ECIAI1_0653).
- α,α-trehalose + H2O → β-D-glucopyranose + α-D-glucopyranose in the cytosol. probable cytoplasmic trehalase, encoded by (ECIAI1_3669) or (ECIAI1_1216).
Subsystem: trehalose degradation II (cytosolic)

- D-glucopyranose + ATP → D-glucopyranose 6-phosphate + ADP + H+ in the cytosol. glucokinase, encoded by (ECIAI1_1156) or (ECIAI1_3364) or (ECIAI1_1219) or (ECIAI1_1644) or (ECIAI1_2454) or (ECIAI1_1218) or (ECIAI1_0653).
- α-D-glucopyranose 1-phosphate ⇌ D-glucopyranose 6-phosphate in the cytosol. phosphoglucomutase, encoded by ECIAI1_0667.
Subsystem: GDP-glucose biosynthesis

- ATP + D-gluconate → H+ + D-gluconate 6-phosphate + ADP in the cytosol. thermosensitive gluconokinase, encoded by ECIAI1_3582.
Subsystem: L-idonate degradation

- ATP + D-gluconate → H+ + D-gluconate 6-phosphate + ADP in the cytosol. thermosensitive gluconokinase, encoded by ECIAI1_3582.
Subsystem: D-gluconate degradation

- ATP + D-gluconate → H+ + D-gluconate 6-phosphate + ADP in the cytosol. thermosensitive gluconokinase, encoded by ECIAI1_3582.
Subsystem: sorbitol biosynthesis II

- α-D-glucosamine 6-phosphate + H2O ⇌ β-D-fructofuranose 6-phosphate + ammonium in the cytosol. glucosamine-6-phosphate deaminase, encoded by (ECIAI1_0656) or (ECIAI1_3898).
- N-acetyl-D-glucosamine 6-phosphate + H2O → D-glucosamine 6-phosphate + acetate in the cytosol. N-acetylglucosamine-6-phosphate deacetylase, encoded by (ECIAI1_3285) or (ECIAI1_0655).
Subsystem: chitin derivatives degradation

- α-D-glucosamine 6-phosphate + H2O ⇌ β-D-fructofuranose 6-phosphate + ammonium in the cytosol. glucosamine-6-phosphate deaminase, encoded by (ECIAI1_0656) or (ECIAI1_3898).
- N-acetyl-D-glucosamine 6-phosphate + H2O → D-glucosamine 6-phosphate + acetate in the cytosol. N-acetylglucosamine-6-phosphate deacetylase, encoded by (ECIAI1_3285) or (ECIAI1_0655).
Subsystem: N-acetylglucosamine degradation I

- NAD(P)+ + H2O + L-glutamate ⇌ NAD(P)H + 2-oxoglutarate + ammonium + H+ in the cytosol. NADP-specific glutamate dehydrogenase, encoded by ECIAI1_1822.
Subsystem: L-glutamate degradation X

- NAD(P)+ + H2O + L-glutamate ⇌ NAD(P)H + 2-oxoglutarate + ammonium + H+ in the cytosol. NADP-specific glutamate dehydrogenase, encoded by ECIAI1_1822.
Subsystem: L-glutamate biosynthesis II

- H+ + L-glutamine + 2-oxoglutarate + NADPH → NADP+ + 2 L-glutamate in the cytosol. hypothetical oxidoreductase YeiT, encoded by (ECIAI1_3360) or (ECIAI1_2223) or (ECIAI1_3006) or (ECIAI1_2516) or (ECIAI1_3361).
Subsystem: L-glutamine degradation II

- L-glutamine + H2O → L-glutamate + ammonium in the cytosol. hypothetical oxidoreductase YeiT, encoded by (ECIAI1_2559) or (ECIAI1_3360) or (ECIAI1_0034) or (ECIAI1_0651) or (ECIAI1_2095) or (ECIAI1_1536) or (ECIAI1_0488) or (ECIAI1_2093) or (ECIAI1_2223) or (ECIAI1_2516) or (ECIAI1_3006) or (ECIAI1_0033) or (ECIAI1_3361) or (ECIAI1_2888).
Subsystem: glutaminyl-tRNAgln biosynthesis via transamidation

- L-glutamine + H2O → L-glutamate + ammonium in the cytosol. hypothetical oxidoreductase YeiT, encoded by (ECIAI1_2559) or (ECIAI1_3360) or (ECIAI1_0034) or (ECIAI1_0651) or (ECIAI1_2095) or (ECIAI1_1536) or (ECIAI1_0488) or (ECIAI1_2093) or (ECIAI1_2223) or (ECIAI1_2516) or (ECIAI1_3006) or (ECIAI1_0033) or (ECIAI1_3361) or (ECIAI1_2888).
- NADP+ + L-glutamate + H2O ⇌ H+ + ammonium + 2-oxoglutarate + NADPH in the cytosol. hypothetical oxidoreductase YeiT, encoded by (ECIAI1_3360) or (ECIAI1_2223) or (ECIAI1_3006) or (ECIAI1_2516) or (ECIAI1_1822) or (ECIAI1_3361).
Subsystem: L-glutamate biosynthesis I

- L-glutamine + H2O → L-glutamate + ammonium in the cytosol. hypothetical oxidoreductase YeiT, encoded by (ECIAI1_2559) or (ECIAI1_3360) or (ECIAI1_0034) or (ECIAI1_0651) or (ECIAI1_2095) or (ECIAI1_1536) or (ECIAI1_0488) or (ECIAI1_2093) or (ECIAI1_2223) or (ECIAI1_2516) or (ECIAI1_3006) or (ECIAI1_0033) or (ECIAI1_3361) or (ECIAI1_2888).
Subsystem: L-asparagine biosynthesis III (tRNA-dependent)

- L-glutamine + H2O → L-glutamate + ammonium in the cytosol. hypothetical oxidoreductase YeiT, encoded by (ECIAI1_2559) or (ECIAI1_3360) or (ECIAI1_0034) or (ECIAI1_0651) or (ECIAI1_2095) or (ECIAI1_1536) or (ECIAI1_0488) or (ECIAI1_2093) or (ECIAI1_2223) or (ECIAI1_2516) or (ECIAI1_3006) or (ECIAI1_0033) or (ECIAI1_3361) or (ECIAI1_2888).
Subsystem: L-glutamine degradation I

- ammonium + L-glutamate + ATP → H+ + L-glutamine + ADP + phosphate in the cytosol. glutamine synthetase, encoded by ECIAI1_4069.
Subsystem: ammonia assimilation cycle I

- ammonium + L-glutamate + ATP → H+ + L-glutamine + ADP + phosphate in the cytosol. glutamine synthetase, encoded by ECIAI1_4069.
Subsystem: ammonia assimilation cycle II

- ammonium + L-glutamate + ATP → H+ + L-glutamine + ADP + phosphate in the cytosol. glutamine synthetase, encoded by ECIAI1_4069.
Subsystem: L-glutamine biosynthesis I

- 2 glutathione + hydrogen peroxide → glutathione disulfide + 2 H2O in the cytosol. vitamin B12 transport, encoded by ECIAI1_1766.
- glutathione disulfide + NADPH + H+ → 2 glutathione + NADP+ in the cytosol. glutathione reductase, encoded by ECIAI1_3645.
Subsystem: glutathione-peroxide redox reactions

- L-glutamate + ATP + L-cysteine → γ-L-glutamyl-L-cysteine + ADP + phosphate + H+ in the cytosol. gamma-glutamate-cysteine ligase, encoded by ECIAI1_2783.
- ATP + glycine + γ-L-glutamyl-L-cysteine → glutathione + ADP + phosphate + H+ in the cytosol. glutathione synthetase, encoded by ECIAI1_3080.
Subsystem: glutathione biosynthesis

- L-glutamate + ATP + L-cysteine → γ-L-glutamyl-L-cysteine + ADP + phosphate + H+ in the cytosol. gamma-glutamate-cysteine ligase, encoded by ECIAI1_2783.
Subsystem: ergothioneine biosynthesis I (bacteria)

- L-glutamate + ATP + L-cysteine → γ-L-glutamyl-L-cysteine + ADP + phosphate + H+ in the cytosol. gamma-glutamate-cysteine ligase, encoded by ECIAI1_2783.
Subsystem: homoglutathione biosynthesis

- H+ + L-glutamate → CO2 + 4-aminobutanoate in the cytosol. glutamate decarboxylase alpha, encoded by (ECIAI1_3667 and ECIAI1_1503) or (ECIAI1_3667 and ECIAI1_1503).
Subsystem: L-glutamate degradation IX (via 4-aminobutanoate)

- NADP+ + L-glutamate + H2O ⇌ H+ + ammonium + 2-oxoglutarate + NADPH in the cytosol. hypothetical oxidoreductase YeiT, encoded by (ECIAI1_3360) or (ECIAI1_2223) or (ECIAI1_3006) or (ECIAI1_2516) or (ECIAI1_1822) or (ECIAI1_3361).
Subsystem: L-glutamate biosynthesis III

- glycerol + NAD+ ⇌ H+ + dihydroxyacetone + NADH in the cytosol. glycerol dehydrogenase CgrD, encoded by (ECIAI1_4154) or (ECIAI1_4154).
Subsystem: glycerol degradation V

- glycerol + NAD+ ⇌ H+ + dihydroxyacetone + NADH in the cytosol. glycerol dehydrogenase CgrD, encoded by (ECIAI1_4154) or (ECIAI1_4154).
- dihydroxyacetone + ATP → H+ + glycerone phosphate + ADP in the cytosol. putative DHA kinase PgdK, encoded by (ECIAI1_1219) or (ECIAI1_1218).
Subsystem: glycerol degradation II

- glycerol + ATP ⇌ H+ + sn-glycerol 3-phosphate + ADP in the cytosol. glycerol kinase, encoded by ECIAI1_4131.
- an electron-transfer quinone + sn-glycerol 3-phosphate → an electron-transfer quinol + glycerone phosphate in the cytosol. anaerobic glycerol-3-phosphate dehydrogenase, encoded by (ECIAI1_2321) or (ECIAI1_2320) or (ECIAI1_2319) or (ECIAI1_3569).
Subsystem: glycerol degradation I

- ethylene glycol + NAD+ ⇌ glycolaldehyde + NADH + H+ in the cytosol. lactaldehyde reductase, encoded by ECIAI1_2909.
Subsystem: ethylene glycol degradation

- an oxidized unknown electron carrier + glycolate → a reduced unknown two electron carrier + glyoxylate in the cytosol. glycolate oxidase subunit D, encoded by ECIAI1_3121.
- glyoxylate + acetyl-CoA + H2O → H+ + (S)-malate + CoA in the cytosol. malate synthase G, encoded by (ECIAI1_4234) or (ECIAI1_3117).
Subsystem: glycolate and glyoxylate degradation II

- an oxidized unknown electron carrier + glycolate → a reduced unknown two electron carrier + glyoxylate in the cytosol. glycolate oxidase subunit D, encoded by ECIAI1_3121.
Subsystem: glycolate and glyoxylate degradation III

- a glycerophosphodiester + H2O → an alcohol + sn-glycerol 3-phosphate + H+ in the cytosol. glycerophosphodiester phosphodiesterase, periplasmic, encoded by (ECIAI1_3593) or (ECIAI1_2317).
- an electron-transfer quinone + sn-glycerol 3-phosphate → an electron-transfer quinol + glycerone phosphate in the cytosol. anaerobic glycerol-3-phosphate dehydrogenase, encoded by (ECIAI1_2321) or (ECIAI1_2320) or (ECIAI1_2319) or (ECIAI1_3569).
Subsystem: glycerophosphodiester degradation

- L-serine + a tetrahydrofolate ⇌ a 5,10-methylenetetrahydrofolate + glycine + H2O in the cytosol. serine hydroxymethyltransferase, encoded by ECIAI1_2604.
- L-serine → H2O + 2-aminoprop-2-enoate in the cytosol. L-serine dehydratase 1, encoded by (ECIAI1_2907) or (ECIAI1_3261) or (ECIAI1_1883).
Subsystem: glycine betaine degradation I

- L-serine + a tetrahydrofolate ⇌ a 5,10-methylenetetrahydrofolate + glycine + H2O in the cytosol. serine hydroxymethyltransferase, encoded by ECIAI1_2604.
Subsystem: glycine betaine degradation II (mammalian)

- L-serine + a tetrahydrofolate ⇌ a 5,10-methylenetetrahydrofolate + glycine + H2O in the cytosol. serine hydroxymethyltransferase, encoded by ECIAI1_2604.
Subsystem: glycine biosynthesis I

- (R)-S-lactoylglutathione ⇌ glutathione + methylglyoxal in the cytosol. putative lactoylglutathione lyase, encoded by (ECIAI1_0187) or (ECIAI1_1703).
- (R)-S-lactoylglutathione + H2O → H+ + glutathione + (R)-lactate in the cytosol. probable hydroxyacylglutathione hydrolase, encoded by (ECIAI1_0968) or (ECIAI1_0220).
Subsystem: methylglyoxal degradation I

- spermidine + glutathione + ATP → H+ + glutathionylspermidine + ADP + phosphate in the cytosol. glutathionylspermidine synthase, encoded by ECIAI1_3137.
Subsystem: glutathionylspermidine biosynthesis

- GTP + H2O → H+ + formate + 7,8-dihydroneopterin 3'-triphosphate in the cytosol. FolE subunit of GTP cyclohydrolase I, encoded by (ECIAI1_2903) or (ECIAI1_2231).
- 6-(hydroxymethyl)-7,8-dihydropterin + ATP → H+ + (7,8-dihydropterin-6-yl)methyl diphosphate + AMP in the cytosol. 2-amino-4-hydroxy-6- hydroxymethyldihydropteridine pyrophosphokinase, encoded by ECIAI1_0140.
Subsystem: 6-hydroxymethyl-dihydropterin diphosphate biosynthesis IV (Plasmodium)

- GTP + H2O → H+ + formate + 7,8-dihydroneopterin 3'-triphosphate in the cytosol. FolE subunit of GTP cyclohydrolase I, encoded by (ECIAI1_2903) or (ECIAI1_2231).
Subsystem: preQ0 biosynthesis

- GTP + H2O → H+ + formate + 7,8-dihydroneopterin 3'-triphosphate in the cytosol. FolE subunit of GTP cyclohydrolase I, encoded by (ECIAI1_2903) or (ECIAI1_2231).
- 7,8-dihydroneopterin 3'-triphosphate ⇌ 7,8-dihydromonapterin triphosphate in the cytosol. D-erythro-7,8-dihydroneopterin triphosphate epimerase, encoded by ECIAI1_2379.
Subsystem: tetrahydromonapterin biosynthesis

- guanosine + ATP → H+ + GMP + ADP in the cytosol. inosine-guanosine kinase, encoded by ECIAI1_0480.
Subsystem: guanine and guanosine salvage III